One subsystem of KBase model GCF_000331735.1, a genome-scale metabolic model of Myxococcus stipitatus DSM 14675: 11 reactions and 14 genes.
The model file names no subsystems; reactions are grouped by the subsystem or pathway that their identifiers have in BiGG, VMH, KEGG or MetaCyc, so a group may be only a fragment of its pathway.

- H2O + N-Acetyl-D-glucosamine 6-phosphate ⇌ Acetate + D-Glucosamine phosphate in the cytosol. N-Acetyl-D-glucosamine-6-phosphate amidohydrolase (EC 3.5.1.25), encoded by MYSTI_RS35990.
- H2O + D-Glucosamine phosphate → NH3 + D-fructose-6-phosphate in the cytosol. D-glucosamine-6-phosphate aminohydrolase (ketol isomerizing) (EC 3.5.99.6), encoded by MYSTI_RS35985.
- D-Glucosamine1-phosphate ⇌ D-Glucosamine phosphate in the cytosol. D-Glucosamine 1-phosphate 1,6-phosphomutase (EC 5.4.2.10), encoded by MYSTI_RS35345 and MYSTI_RS24095.
- NADP + UDP-MurNAc ⇌ NADPH + H+ + UDP-N-acetylglucosamine enolpyruvate in the cytosol. UDP-N-acetylmuramate:NADP+ oxidoreductase (EC 1.1.1.158, 1.3.1.98), encoded by MYSTI_RS30735.
- UDP-N-acetylglucosamine + Phosphoenolpyruvate ⇌ Phosphate + UDP-N-acetylglucosamine enolpyruvate in the cytosol. Phosphoenolpyruvate:UDP-N-acetyl-D-glucosamine 1-carboxyvinyl-transferase (EC 2.5.1.7), encoded by MYSTI_RS26745.
- H2O + Chitobiose → 2 N-Acetyl-D-glucosamine in the cytosol. chitobiose N-acetylglucosaminohydrolase (EC 3.2.1.52), encoded by MYSTI_RS35765 and MYSTI_RS35955.
- Acetyl-CoA + D-Glucosamine1-phosphate → CoA + H+ + N-Acetyl-D-glucosamine1-phosphate in the cytosol. Acetyl-CoA:D-glucosamine-1-phosphate N-acetyltransferase (EC 2.3.1.157), encoded by MYSTI_RS06970.
- UTP + N-Acetyl-D-glucosamine1-phosphate ⇌ PPi + UDP-N-acetylglucosamine in the cytosol. UTP:N-acetyl-alpha-D-glucosamine-1-phosphate uridylyltransferase (EC 2.7.7.23), encoded by MYSTI_RS06970.
- H2O + UDP-N-acetylglucosamine → UDP + N-Acetyl-D-mannosamine in the cytosol. UDP-N-acetyl-D-glucosamine 2-epimerase (EC 3.2.1.183, 5.1.3.14), encoded by MYSTI_RS05690.
- UDP-N-acetylglucosamine ⇌ UDP-N-acetyl-D-galactosamine in the cytosol. UDP-N-acetyl-D-glucosamine 4-epimerase (EC 5.1.3.2, 5.1.3.7), encoded by MYSTI_RS19290 and MYSTI_RS11005 and MYSTI_RS08185 and MYSTI_RS22125.
- UDP-N-acetylglucosamine ⇌ UDP-N-acetyl-D-mannosamine in the cytosol. UDP-N-acetyl-D-glucosamine 2-epimerase (EC 5.1.3.14), encoded by MYSTI_RS05690.

Genes: MYSTI_RS05690, MYSTI_RS19290, MYSTI_RS11005, MYSTI_RS08185, MYSTI_RS22125, MYSTI_RS35990, MYSTI_RS35985, MYSTI_RS30735, MYSTI_RS26745, MYSTI_RS35765, MYSTI_RS35955, MYSTI_RS06970, MYSTI_RS35345, MYSTI_RS24095

Subsystem: Amino sugar and nucleotide sugar metabolism